One subsystem of P1_D9 (Mvgnu/glyclact), a genome-scale metabolic model of an organism or community that the file does not name: 157 reactions and 27 genes.
The model file names no subsystems; reactions are grouped by the subsystem or pathway that their identifiers have in BiGG, VMH, KEGG or MetaCyc, so a group may be only a fragment of its pathway.

- 2-Acyl-sn-glycero-3-phosphoethanolamine (n-C14:0) + ATP + Tetradecanoate (n-C14:0) => AMP + Phosphatidylethanolamine (ditetradecanoyl, n-C14:0) + Diphosphate in the cytosol. 2-acyl-glycerophospho-ethanolamine acyltransferase (n-C14:0), encoded by CLLMHNFB_02772 or CLLMHNFB_03730.
- 2-Acyl-sn-glycero-3-phosphoethanolamine (n-C16:0) + ATP + Hexadecanoate (n-C16:0) => AMP + Phosphatidylethanolamine (dihexadecanoyl, n-C16:0) + Diphosphate in the cytosol. 2-acyl-glycerophospho-ethanolamine acyltransferase (n-C16:0) (EC 2.3.1.40), encoded by CLLMHNFB_02772 or CLLMHNFB_03730.
- 2-Acyl-sn-glycero-3-phosphoethanolamine (n-C18:0) + ATP + Octadecanoate (n-C18:0) => AMP + Phosphatidylethanolamine (dioctadecanoyl, n-C18:0) + Diphosphate in the cytosol. 2-acyl-glycerophospho-ethanolamine acyltransferase (n-C18:0) (EC 2.3.1.40), encoded by CLLMHNFB_02772 or CLLMHNFB_03730.
- 2-Acyl-sn-glycero-3-phosphoethanolamine (n-C18:1) + ATP + Octadecenoate (n-C18:1) => AMP + Phosphatidylethanolamine (dioctadec-11-enoyl, n-C18:1) + Diphosphate in the cytosol. 2-acyl-glycerophospho-ethanolamine acyltransferase (n-C18:1), encoded by CLLMHNFB_02772 or CLLMHNFB_03730.
- 2-Acyl-sn-glycero-3-phosphoglycerol (n-C14:0) + ATP + Tetradecanoate (n-C14:0) => AMP + Phosphatidylglycerol (ditetradecanoyl, n-C14:0) + Diphosphate in the cytosol. 2-acyl-glycerophospho-glycerol acyltransferase (n-C14:0), encoded by CLLMHNFB_02772 or CLLMHNFB_03730.
- 2-Acyl-sn-glycero-3-phosphoglycerol (n-C16:0) + ATP + Hexadecanoate (n-C16:0) => AMP + Phosphatidylglycerol (dihexadecanoyl, n-C16:0) + Diphosphate in the cytosol. 2-acyl-glycerophospho-glycerol acyltransferase (n-C16:0), encoded by CLLMHNFB_02772 or CLLMHNFB_03730.
- 2-Acyl-sn-glycero-3-phosphoglycerol (n-C18:0) + ATP + Octadecanoate (n-C18:0) => AMP + Phosphatidylglycerol (dioctadecanoyl, n-C18:0) + Diphosphate in the cytosol. 2-acyl-glycerophospho-glycerol acyltransferase (n-C18:0), encoded by CLLMHNFB_02772 or CLLMHNFB_03730.
- 2-Acyl-sn-glycero-3-phosphoglycerol (n-C18:1) + ATP + Octadecenoate (n-C18:1) => AMP + Phosphatidylglycerol (dioctadec-11-enoyl, n-C18:1) + Diphosphate in the cytosol. 2-acyl-glycerophospho-glycerol acyltransferase (n-C18:1), encoded by CLLMHNFB_02772 or CLLMHNFB_03730.
- Dodecanoyl-ACP (n-C12:0ACP) + H+ + Phosphate => Acyl carrier protein + Dodecanoly-phosphate (n-C12:0) in the cytosol. Acyl-(acyl carrier protein):phosphate acyltransferase (C12:0), encoded by CLLMHNFB_00481 and CLLMHNFB_00485.
- Dodecanoly-phosphate (n-C12:0) + Glycerol 3-phosphate => 1-dodecanoyl-sn-glycerol 3-phosphate + H+ + Phosphate in the cytosol. Acyl-phosphate:glycerol-3-phosphate acyltransferase (C12:0), encoded by CLLMHNFB_02975.
- 1-dodecanoyl-sn-glycerol 3-phosphate + Dodecanoyl-ACP (n-C12:0ACP) => Acyl carrier protein + 1,2-didodecanoyl-sn-glycerol 3-phosphate in the cytosol. 1-tetradecanoyl-sn-glycerol 3-phosphate O-acyltransferase (n-C12:0) (EC 2.3.1.51), encoded by CLLMHNFB_02943.
- CTP + H+ + 1,2-didodecanoyl-sn-glycerol 3-phosphate => CDP-1,2-didodecanoylglycerol + Diphosphate in the cytosol. CDP-diacylglycerol synthetase (n-C12:0) (EC 2.7.7.41), encoded by CLLMHNFB_01804 or CLLMHNFB_02773.
- CDP-1,2-didodecanoylglycerol + H2O => CMP + 2 H+ + 1,2-didodecanoyl-sn-glycerol 3-phosphate in the cytosol. CDP-Diacylglycerol pyrophostatase (n-C12:0) (EC 3.6.1.26), encoded by CLLMHNFB_04086.
- H2O + 1,2-didodecanoyl-sn-glycerol 3-phosphate => 1,2-Diacyl-sn-glycerol (didodecanoyl, n-C12:0) + Phosphate in the cytosol. Phosphatidate phosphatase (n-C12:0), encoded by CLLMHNFB_02854.
- 1,2-Diacyl-sn-glycerol (didodecanoyl, n-C12:0) + ATP => ADP + H+ + 1,2-didodecanoyl-sn-glycerol 3-phosphate in the cytosol. Diacylglycerol kinase (n-C12:0), encoded by CLLMHNFB_04434.
- CDP-1,2-didodecanoylglycerol + Glycerol 3-phosphate => CMP + H+ + Phosphatidylglycerophosphate (didodecanoyl, n-C12:0) in the cytosol. Phosphatidylglycerol synthase (n-C12:0) (EC 2.7.8.5), encoded by CLLMHNFB_03408.
- H2O + Phosphatidylglycerophosphate (didodecanoyl, n-C12:0) => Phosphatidylglycerol (didodecanoyl, n-C12:0) + Phosphate in the cytosol. Phosphatidylglycerol phosphate phosphatase (n-C14:0) (EC 3.1.3.27), encoded by CLLMHNFB_01109 or CLLMHNFB_02854.
- CDP-1,2-didodecanoylglycerol + L-Serine => CMP + H+ + Phosphatidylserine (didodecanoyl, n-C12:0) in the cytosol. Phosphatidylserine syntase (n-C12:0) (EC 2.7.8.8), encoded by CLLMHNFB_03536.
- H+ + Phosphatidylserine (didodecanoyl, n-C12:0) => CO2 + Phosphatidylethanolamine (didodecanoyl, n-C12:0) in the cytosol. Phosphatidylserine decarboxylase (n-C12:0) (EC 4.1.1.65), encoded by CLLMHNFB_04714.
- Dodecanoly-phosphate (n-C12:0) + H2O => Dodecanoate (n-C12:0) + 2 H+ + Phosphate in the cytosol. Acylphosphatase (C12:0), encoded by CLLMHNFB_00365.
- 2-Acyl-sn-glycero-3-phosphoethanolamine (n-C12:0) + ATP + Dodecanoate (n-C12:0) => AMP + Phosphatidylethanolamine (didodecanoyl, n-C12:0) + Diphosphate in the cytosol. 2-acyl-glycerophospho-ethanolamine acyltransferase (n-C12:0), encoded by CLLMHNFB_02772 or CLLMHNFB_03730.
- 2-Acyl-sn-glycero-3-phosphoglycerol (n-C12:0) + ATP + Dodecanoate (n-C12:0) => AMP + Phosphatidylglycerol (didodecanoyl, n-C12:0) + Diphosphate in the cytosol. 2-acyl-glycerophospho-glycerol acyltransferase (n-C12:0), encoded by CLLMHNFB_02772 or CLLMHNFB_03730.
- H+ + Phosphate + Cis-tetradec-7-enoyl-[acyl-carrier protein] (n-C14:1) => Acyl carrier protein + Tetradecanoyl-phosphate (n-C14:1) in the cytosol. Acyl-(acyl carrier protein):phosphate acyltransferase (C14:1), encoded by CLLMHNFB_00481 and CLLMHNFB_00485.
- Glycerol 3-phosphate + Tetradecanoyl-phosphate (n-C14:1) => 1-tetradec-7-enoyl-sn-glycerol 3-phosphate + H+ + Phosphate in the cytosol. Acyl-phosphate:glycerol-3-phosphate acyltransferase (C14:1), encoded by CLLMHNFB_02975.
- 1-tetradec-7-enoyl-sn-glycerol 3-phosphate + Cis-tetradec-7-enoyl-[acyl-carrier protein] (n-C14:1) => Acyl carrier protein + 1,2-ditetradec-7-enoyl-sn-glycerol 3-phosphate in the cytosol. 1-tetradec-7-enoyl-sn-glycerol 3-phosphate O-acyltransferase (n-C14:1) (EC 2.3.1.51), encoded by CLLMHNFB_02943.
- CTP + H+ + 1,2-ditetradec-7-enoyl-sn-glycerol 3-phosphate => CDP-1,2-ditetradec-7-enoylglycerol + Diphosphate in the cytosol. CDP-diacylglycerol synthetase (n-C14:1) (EC 2.7.7.41), encoded by CLLMHNFB_01804 or CLLMHNFB_02773.
- CDP-1,2-ditetradec-7-enoylglycerol + H2O => CMP + 2 H+ + 1,2-ditetradec-7-enoyl-sn-glycerol 3-phosphate in the cytosol. CDP-Diacylglycerol pyrophostatase (n-C14:1) (EC 3.6.1.26), encoded by CLLMHNFB_04086.
- H2O + 1,2-ditetradec-7-enoyl-sn-glycerol 3-phosphate => 1,2-Diacyl-sn-glycerol (ditetradec-7-enoyl, n-C14:1) + Phosphate in the cytosol. Phosphatidate phosphatase (n-C14:1), encoded by CLLMHNFB_02854.
- 1,2-Diacyl-sn-glycerol (ditetradec-7-enoyl, n-C14:1) + ATP => ADP + H+ + 1,2-ditetradec-7-enoyl-sn-glycerol 3-phosphate in the cytosol. Diacylglycerol kinase (n-C14:1), encoded by CLLMHNFB_04434.
- CDP-1,2-ditetradec-7-enoylglycerol + Glycerol 3-phosphate => CMP + H+ + Phosphatidylglycerophosphate (ditetradec-7-enoyl, n-C14:1) in the cytosol. Phosphatidylglycerol synthase (n-C14:1), encoded by CLLMHNFB_03408.
- H2O + Phosphatidylglycerophosphate (ditetradec-7-enoyl, n-C14:1) => Phosphatidylglycerol (ditetradec-7-enoyl, n-C14:1) + Phosphate in the cytosol. Phosphatidylglycerol phosphate phosphatase (n-C14:1), encoded by CLLMHNFB_01109 or CLLMHNFB_02854.
- CDP-1,2-ditetradec-7-enoylglycerol + L-Serine => CMP + H+ + Phosphatidylserine (ditetradec-7-enoyl, n-C14:1) in the cytosol. Phosphatidylserine syntase (n-C14:1), encoded by CLLMHNFB_03536.
- H+ + Phosphatidylserine (ditetradec-7-enoyl, n-C14:1) => CO2 + Phosphatidylethanolamine (ditetradec-7-enoyl, n-C14:1) in the cytosol. Phosphatidylserine decarboxylase (n-C14:1), encoded by CLLMHNFB_04714.
- H2O + Tetradecanoyl-phosphate (n-C14:1) => 2 H+ + Phosphate + Tetradecenoate (n-C14:1) in the cytosol. Acylphosphatase (C14:1), encoded by CLLMHNFB_00365.
- 2-Acyl-sn-glycero-3-phosphoethanolamine (n-C14:1) + ATP + Tetradecenoate (n-C14:1) => AMP + Phosphatidylethanolamine (ditetradec-7-enoyl, n-C14:1) + Diphosphate in the cytosol. 2-acyl-glycerophospho-ethanolamine acyltransferase (n-C14:1), encoded by CLLMHNFB_02772 or CLLMHNFB_03730.
- 2-Acyl-sn-glycero-3-phosphoglycerol (n-C14:1) + ATP + Tetradecenoate (n-C14:1) => AMP + Phosphatidylglycerol (ditetradec-7-enoyl, n-C14:1) + Diphosphate in the cytosol. 2-acyl-glycerophospho-glycerol acyltransferase (n-C14:1), encoded by CLLMHNFB_02772 or CLLMHNFB_03730.
- H+ + Cis-hexadec-9-enoyl-[acyl-carrier protein] (n-C16:1) + Phosphate => Acyl carrier protein + Hexadecanoyl-phosphate (n-C16:1) in the cytosol. Acyl-(acyl carrier protein):phosphate acyltransferase (C16:1), encoded by CLLMHNFB_00481 and CLLMHNFB_00485.
- Glycerol 3-phosphate + Hexadecanoyl-phosphate (n-C16:1) => 1-hexadec-9-enoyl-sn-glycerol 3-phosphate + H+ + Phosphate in the cytosol. Acyl-phosphate:glycerol-3-phosphate acyltransferase (C16:1), encoded by CLLMHNFB_02975.
- 1-hexadec-9-enoyl-sn-glycerol 3-phosphate + Cis-hexadec-9-enoyl-[acyl-carrier protein] (n-C16:1) => Acyl carrier protein + 1,2-dihexadec-9-enoyl-sn-glycerol 3-phosphate in the cytosol. 1-hexadec-7-enoyl-sn-glycerol 3-phosphate O-acyltransferase (n-C16:1) (EC 2.3.1.51), encoded by CLLMHNFB_02772 or CLLMHNFB_02943.
- CTP + H+ + 1,2-dihexadec-9-enoyl-sn-glycerol 3-phosphate => CDP-1,2-dihexadec-9-enoylglycerol + Diphosphate in the cytosol. CDP-diacylglycerol synthetase (n-C16:1) (EC 2.7.7.41), encoded by CLLMHNFB_01804 or CLLMHNFB_02773.
- CDP-1,2-dihexadec-9-enoylglycerol + H2O => CMP + 2 H+ + 1,2-dihexadec-9-enoyl-sn-glycerol 3-phosphate in the cytosol. CDP-Diacylglycerol pyrophostatase (n-C16:1) (EC 3.6.1.26), encoded by CLLMHNFB_04086.
- H2O + 1,2-dihexadec-9-enoyl-sn-glycerol 3-phosphate => 1,2-Diacyl-sn-glycerol (dihexadec-9-enoyl, n-C16:1) + Phosphate in the cytosol. Phosphatidate phosphatase (n-C16:1), encoded by CLLMHNFB_02854.
- 1,2-Diacyl-sn-glycerol (dihexadec-9-enoyl, n-C16:1) + ATP => ADP + H+ + 1,2-dihexadec-9-enoyl-sn-glycerol 3-phosphate in the cytosol. Diacylglycerol kinase (n-C16:1), encoded by CLLMHNFB_04434.
- CDP-1,2-dihexadec-9-enoylglycerol + Glycerol 3-phosphate => CMP + H+ + Phosphatidylglycerophosphate (dihexadec-9-enoyl, n-C16:1) in the cytosol. Phosphatidylglycerol synthase (n-C16:1) (EC 2.7.8.5), encoded by CLLMHNFB_03408.
- H2O + Phosphatidylglycerophosphate (dihexadec-9-enoyl, n-C16:1) => Phosphatidylglycerol (dihexadec-9-enoyl, n-C16:1) + Phosphate in the cytosol. Phosphatidylglycerol phosphate phosphatase (n-C16:1) (EC 3.1.3.27), encoded by CLLMHNFB_01109 or CLLMHNFB_02854.
- CDP-1,2-dihexadec-9-enoylglycerol + L-Serine => CMP + H+ + Phosphatidylserine (dihexadec-9-enoyl, n-C16:1) in the cytosol. Phosphatidylserine syntase (n-C16:1) (EC 2.7.8.8), encoded by CLLMHNFB_03536.
- H+ + Phosphatidylserine (dihexadec-9-enoyl, n-C16:1) => CO2 + Phosphatidylethanolamine (dihexadec-9enoyl, n-C16:1) in the cytosol. Phosphatidylserine decarboxylase (n-C16:1) (EC 4.1.1.65), encoded by CLLMHNFB_04714.
- H2O + Hexadecanoyl-phosphate (n-C16:1) => 2 H+ + Hexadecenoate (n-C16:1) + Phosphate in the cytosol. Acylphosphatase (C16:1), encoded by CLLMHNFB_00365.
- 2-Acyl-sn-glycero-3-phosphoethanolamine (n-C16:1) + ATP + Hexadecenoate (n-C16:1) => AMP + Phosphatidylethanolamine (dihexadec-9enoyl, n-C16:1) + Diphosphate in the cytosol. 2-acyl-glycerophospho-ethanolamine acyltransferase (n-C16:1), encoded by CLLMHNFB_02772 or CLLMHNFB_03730.
- 2-Acyl-sn-glycero-3-phosphoglycerol (n-C16:1) + ATP + Hexadecenoate (n-C16:1) => AMP + Phosphatidylglycerol (dihexadec-9-enoyl, n-C16:1) + Diphosphate in the cytosol. 2-acyl-glycerophospho-glycerol acyltransferase (n-C16:1), encoded by CLLMHNFB_02772 or CLLMHNFB_03730.
- Acetol cytosol + H+ + Nicotinamide adenine dinucleotide - reduced => (R)-Propane-1,2-diol + Nicotinamide adenine dinucleotide in the cytosol. Aldose reductase (acetol), encoded by CLLMHNFB_04057.
- Sn-Glycero-3-phosphocholine + H2O => Choline + Glycerol 3-phosphate + H+ in the cytosol. Glycerophosphodiester phosphodiesterase (Glycerophosphocholine) (EC 3.1.4.2, 3.1.4.46), encoded by CLLMHNFB_02152.
- Dodecanoyl-ACP (n-C12:0ACP) + Glycerol 3-phosphate => 1-dodecanoyl-sn-glycerol 3-phosphate + Acyl carrier protein in the cytosol. Glycerol-3-phosphate acyltransferase (C12:0) (EC 2.3.1.15), encoded by CLLMHNFB_04435 or (CLLMHNFB_00485 and CLLMHNFB_04435).
- Glycerol 3-phosphate + Cis-tetradec-7-enoyl-[acyl-carrier protein] (n-C14:1) => 1-tetradec-7-enoyl-sn-glycerol 3-phosphate + Acyl carrier protein in the cytosol. Glycerol-3-phosphate acyltransferase (C14:1) (EC 2.3.1.15), encoded by CLLMHNFB_04435 or (CLLMHNFB_00485 and CLLMHNFB_04435).
- Glycerol 3-phosphate + Cis-hexadec-9-enoyl-[acyl-carrier protein] (n-C16:1) => 1-hexadec-9-enoyl-sn-glycerol 3-phosphate + Acyl carrier protein in the cytosol. Glycerol-3-phosphate acyltransferase (C16:1) (EC 2.3.1.15), encoded by CLLMHNFB_04435 or (CLLMHNFB_00485 and CLLMHNFB_04435).
- CDP-1,2-ditetradecanoylglycerol + Glycerol 3-phosphate => CMP + H+ + Phosphatidylglycerophosphate (ditetradecanoyl, n-C14:0) in the cytosol. Phosphatidylglycerol synthase (n-C14:0), encoded by CLLMHNFB_03408.
- H2O + Phosphatidylglycerophosphate (ditetradecanoyl, n-C14:0) => Phosphatidylglycerol (ditetradecanoyl, n-C14:0) + Phosphate in the cytosol. Phosphatidylglycerol phosphate phosphatase (n-C14:0), encoded by CLLMHNFB_01109 or CLLMHNFB_02854.
- CDP-1,2-dihexadecanoylglycerol + Glycerol 3-phosphate => CMP + H+ + Phosphatidylglycerophosphate (dihexadecanoyl, n-C16:0) in the cytosol. Phosphatidylglycerol synthase (n-C16:0) (EC 2.7.8.5), encoded by CLLMHNFB_03408.
- H2O + Phosphatidylglycerophosphate (dihexadecanoyl, n-C16:0) => Phosphatidylglycerol (dihexadecanoyl, n-C16:0) + Phosphate in the cytosol. Phosphatidylglycerol phosphate phosphatase (n-C16:0) (EC 3.1.3.27), encoded by CLLMHNFB_01109 or CLLMHNFB_02854.
- CDP-1,2-dioctadecanoylglycerol + Glycerol 3-phosphate => CMP + H+ + Phosphatidylglycerophosphate (dioctadecanoyl, n-C18:0) in the cytosol. Phosphatidylglycerol synthase (n-C18:0) (EC 2.7.8.5), encoded by CLLMHNFB_03408.
- H2O + Phosphatidylglycerophosphate (dioctadecanoyl, n-C18:0) => Phosphatidylglycerol (dioctadecanoyl, n-C18:0) + Phosphate in the cytosol. Phosphatidylglycerol phosphate phosphatase (n-C18:0) (EC 3.1.3.27), encoded by CLLMHNFB_01109 or CLLMHNFB_02854.
- CDP-1,2-dioctadec-11-enoylglycerol + Glycerol 3-phosphate => CMP + H+ + Phosphatidylglycerophosphate (dioctadec-11-enoyl, n-C18:1) in the cytosol. Phosphatidylglycerol synthase (n-C18:1) (EC 2.7.8.5), encoded by CLLMHNFB_03408.
- H2O + Phosphatidylglycerophosphate (dioctadec-11-enoyl, n-C18:1) => Phosphatidylglycerol (dioctadec-11-enoyl, n-C18:1) + Phosphate in the cytosol. Phosphatidylglycerol phosphate phosphatase (n-C18:1) (EC 3.1.3.27), encoded by CLLMHNFB_01109 or CLLMHNFB_02854.
- Sn-Glycero-3-phosphocholine + H2O => Choline + Glycerol 3-phosphate + H+ in the periplasm. Glycerophosphodiester phosphodiesterase (Glycerophosphocholine) (EC 3.1.4.2, 3.1.4.46), encoded by CLLMHNFB_02379.
- Glycerophosphoserine + H2O => Glycerol 3-phosphate + H+ + L-Serine in the cytosol. Glycerophosphodiester phosphodiesterase (Glycerophosphoserine) (EC 3.1.4.46), encoded by CLLMHNFB_02152.
- Glycerophosphoserine + H2O => Glycerol 3-phosphate + H+ + L-Serine in the periplasm. Glycerophosphodiester phosphodiesterase (Glycerophosphoserine) (EC 3.1.4.46), encoded by CLLMHNFB_02379.
- Sn-Glycero-3-phospho-1-inositol + H2O => Glycerol 3-phosphate + H+ + Myo-Inositol in the cytosol. Glycerophosphodiester phosphodiesterase (Glycerophosphoinositol) (EC 3.1.4.44), encoded by CLLMHNFB_02152.
- Sn-Glycero-3-phospho-1-inositol + H2O => Glycerol 3-phosphate + H+ + Myo-Inositol in the periplasm. Glycerophosphodiester phosphodiesterase (Glycerophosphoinositol) (EC 3.1.4.44), encoded by CLLMHNFB_02379.
- 2-dodecanoyl-sn-glycerol 3-phosphate + H2O => Dodecanoate (n-C12:0) + Glycerol 3-phosphate + 2 H+ in the cytosol. Lysophospholipase L2 (2-acylglycerophosphotidate, n-C12:0) (EC 3.1.1.5), encoded by CLLMHNFB_04493.
- 2-tetradec-7-enoyl-sn-glycerol 3-phosphate + H2O => Glycerol 3-phosphate + 2 H+ + Tetradecenoate (n-C14:1) in the cytosol. Lysophospholipase L2 (2-acylglycerophosphotidate, n-C14:1) (EC 3.1.1.5), encoded by CLLMHNFB_04493.
- 2-hexadec-9-enoyl-sn-glycerol 3-phosphate + H2O => Glycerol 3-phosphate + 2 H+ + Hexadecenoate (n-C16:1) in the cytosol. Lysophospholipase L2 (2-acylglycerophosphotidate, n-C16:1), encoded by CLLMHNFB_04493.
- 2-Acyl-sn-glycero-3-phosphoethanolamine (n-C12:0) + H2O => Dodecanoate (n-C12:0) + Sn-Glycero-3-phosphoethanolamine + H+ in the cytosol. Lysophospholipase L2 (2-acylglycerophosphoethanolamine, n-C12:0), encoded by CLLMHNFB_04493.
- Sn-Glycero-3-phosphoethanolamine + H2O => Ethanolamine + Glycerol 3-phosphate + H+ in the cytosol. Glycerophosphodiester phosphodiesterase (Glycerophosphoethanolamine) (EC 3.1.4.2, 3.1.4.46), encoded by CLLMHNFB_02152.
- 2-Acyl-sn-glycero-3-phosphoethanolamine (n-C14:1) + H2O => Sn-Glycero-3-phosphoethanolamine + H+ + Tetradecenoate (n-C14:1) in the cytosol. Lysophospholipase L2 (2-acylglycerophosphoethanolamine, n-C14:1), encoded by CLLMHNFB_04493.
- 2-Acyl-sn-glycero-3-phosphoethanolamine (n-C16:1) + H2O => Sn-Glycero-3-phosphoethanolamine + H+ + Hexadecenoate (n-C16:1) in the cytosol. Lysophospholipase L2 (2-acylglycerophosphoethanolamine, n-C16:1), encoded by CLLMHNFB_04493.
- 2-Acyl-sn-glycero-3-phosphoglycerol (n-C12:0) + H2O => Dodecanoate (n-C12:0) + Glycerophosphoglycerol + H+ in the cytosol. Lysophospholipase L2 (2-acylglycerophosphoglycerol, n-C12:0), encoded by CLLMHNFB_04493.
- Glycerophosphoglycerol + H2O => Glycerol 3-phosphate + Glycerol + H+ in the cytosol. Glycerophosphodiester phosphodiesterase (Glycerophosphoglycerol) (EC 3.1.4.46), encoded by CLLMHNFB_02152.
- 2-Acyl-sn-glycero-3-phosphoglycerol (n-C14:1) + H2O => Glycerophosphoglycerol + H+ + Tetradecenoate (n-C14:1) in the cytosol. Lysophospholipase L2 (2-acylglycerophosphoglycerol, n-C14:1), encoded by CLLMHNFB_04493.
- 2-Acyl-sn-glycero-3-phosphoglycerol (n-C16:1) + H2O => Glycerophosphoglycerol + H+ + Hexadecenoate (n-C16:1) in the cytosol. Lysophospholipase L2 (2-acylglycerophosphoglycerol, n-C16:1), encoded by CLLMHNFB_04493.
- H2O + Phosphatidylglycerophosphate (didodecanoyl, n-C12:0) => Phosphatidylglycerol (didodecanoyl, n-C12:0) + Phosphate in the periplasm. Phosphatidylglycerol phosphate phosphatase (periplasm, n-C14:0) (EC 3.1.3.27), encoded by CLLMHNFB_01109 or CLLMHNFB_02854.
- 2 Phosphatidylglycerol (didodecanoyl, n-C12:0) <=> Cardiolipin (tetradodecanoyl, n-C12:0) + Glycerol in the periplasm. Cardiolipin synthase (periplasmic, n-C12:0), encoded by CLLMHNFB_00164 or CLLMHNFB_00437 or CLLMHNFB_02883.
- Cardiolipin (tetradodecanoyl, n-C12:0) + H2O => H+ + 1,2-didodecanoyl-sn-glycerol 3-phosphate + Phosphatidylglycerol (didodecanoyl, n-C12:0) in the periplasm. Cardiolipin hydrolase (periplasm, n-C12:0), no gene assigned.
- H2O + 1,2-didodecanoyl-sn-glycerol 3-phosphate => 2-dodecanoyl-sn-glycerol 3-phosphate + Dodecanoate (n-C12:0) in the periplasm. Phospholipase A1 (phosphatidate, n-C12:0) (periplasm) (EC 3.1.1.32), encoded by CLLMHNFB_04497.
- H2O + 1,2-didodecanoyl-sn-glycerol 3-phosphate => 1-dodecanoyl-sn-glycerol 3-phosphate + Dodecanoate (n-C12:0) + H+ in the periplasm. Phospholipase A2 (phosphatidate, n-C12:0) (periplasm) (EC 3.1.1.4), encoded by CLLMHNFB_04497.
- 1-dodecanoyl-sn-glycerol 3-phosphate + H2O => Dodecanoate (n-C12:0) + Glycerol 3-phosphate + H+ in the periplasm. Lysophospholipase L1 (2-acylglycerophosphotidate, n-C12:0) (periplasm) (EC 3.1.1.5), encoded by CLLMHNFB_01206.
- H2O + Phosphatidylglycerol (didodecanoyl, n-C12:0) => 2-Acyl-sn-glycero-3-phosphoglycerol (n-C12:0) + Dodecanoate (n-C12:0) + H+ in the periplasm. Phospholipase A1 (phosphatidylglycerol, n-C12:0) (periplasm), encoded by CLLMHNFB_04497.
- H2O + Phosphatidylglycerol (didodecanoyl, n-C12:0) => 1-Acyl-sn-glycero-3-phosphoglycerol (n-C12:0) + Dodecanoate (n-C12:0) + H+ in the periplasm. Phospholipase A2 (phosphatidylglycerol, n-C12:0) (periplasm), encoded by CLLMHNFB_04497.
- 1-Acyl-sn-glycero-3-phosphoglycerol (n-C12:0) + H2O => Dodecanoate (n-C12:0) + Glycerophosphoglycerol + H+ in the periplasm. Lysophospholipase L1 (2-acylglycerophosphoglycerol, n-C12:0) (periplasm), encoded by CLLMHNFB_01206.
- Glycerophosphoglycerol + H2O => Glycerol 3-phosphate + Glycerol + H+ in the periplasm. Glycerophosphodiester phosphodiesterase (Glycerophosphoglycerol) (EC 3.1.4.46), encoded by CLLMHNFB_02379.
- 2 Phosphatidylglycerol (ditetradecanoyl, n-C14:0) <=> Cardiolipin (tetratetradecanoyl, n-C14:0) + Glycerol in the periplasm. Cardiolipin synthase (periplasmic, n-C14:0), encoded by CLLMHNFB_00164 or CLLMHNFB_00437 or CLLMHNFB_02883.
- Cardiolipin (tetratetradecanoyl, n-C14:0) + H2O => H+ + 1,2-ditetradecanoyl-sn-glycerol 3-phosphate + Phosphatidylglycerol (ditetradecanoyl, n-C14:0) in the periplasm. Cardiolipin hydrolase (periplasm, n-C14:0), no gene assigned.
- H2O + 1,2-ditetradecanoyl-sn-glycerol 3-phosphate => 1,2-Diacyl-sn-glycerol (ditetradecanoyl, n-C14:0) + Phosphate in the periplasm. Phosphatidate phosphatase (periplasmic, n-C14:0), encoded by CLLMHNFB_02854.
- H2O + Phosphatidylglycerol (ditetradecanoyl, n-C14:0) => 2-Acyl-sn-glycero-3-phosphoglycerol (n-C14:0) + H+ + Tetradecanoate (n-C14:0) in the periplasm. Phospholipase A1 (phosphatidylglycerol, n-C14:0) (periplasm), encoded by CLLMHNFB_04497.
- 2 Phosphatidylglycerol (ditetradec-7-enoyl, n-C14:1) <=> Cardiolipin (tetratetradec-7-enoyl, n-C14:1) + Glycerol in the periplasm. Cardiolipin synthase (periplasmic, n-C14:1), encoded by CLLMHNFB_00164 or CLLMHNFB_00437 or CLLMHNFB_02883.
- Cardiolipin (tetratetradec-7-enoyl, n-C14:1) + H2O => H+ + 1,2-ditetradec-7-enoyl-sn-glycerol 3-phosphate + Phosphatidylglycerol (ditetradec-7-enoyl, n-C14:1) in the periplasm. Cardiolipin hydrolase (periplasm, n-C14:1), no gene assigned.
- H2O + 1,2-ditetradec-7-enoyl-sn-glycerol 3-phosphate => 2-tetradec-7-enoyl-sn-glycerol 3-phosphate + Tetradecenoate (n-C14:1) in the periplasm. Phospholipase A1 (phosphatidate, n-C14:1) (periplasm) (EC 3.1.1.32), encoded by CLLMHNFB_04497.
- H2O + 1,2-ditetradec-7-enoyl-sn-glycerol 3-phosphate => 1-tetradec-7-enoyl-sn-glycerol 3-phosphate + H+ + Tetradecenoate (n-C14:1) in the periplasm. Phospholipase A2 (phosphatidate, n-C14:1) (periplasm) (EC 3.1.1.4), encoded by CLLMHNFB_04497.
- 1-tetradec-7-enoyl-sn-glycerol 3-phosphate + H2O => Glycerol 3-phosphate + H+ + Tetradecenoate (n-C14:1) in the periplasm. Lysophospholipase L1 (2-acylglycerophosphotidate, n-C14:1) (periplasm) (EC 3.1.1.5), encoded by CLLMHNFB_01206.
- H2O + Phosphatidylglycerol (ditetradec-7-enoyl, n-C14:1) => 2-Acyl-sn-glycero-3-phosphoglycerol (n-C14:1) + H+ + Tetradecenoate (n-C14:1) in the periplasm. Phospholipase A1 (phosphatidylglycerol, n-C14:1) (periplasm), encoded by CLLMHNFB_04497.
- H2O + Phosphatidylglycerol (ditetradec-7-enoyl, n-C14:1) => 1-Acyl-sn-glycero-3-phosphoglycerol (n-C14:1) + H+ + Tetradecenoate (n-C14:1) in the periplasm. Phospholipase A2 (phosphatidylglycerol, n-C14:1) (periplasm), encoded by CLLMHNFB_04497.
- 1-Acyl-sn-glycero-3-phosphoglycerol (n-C14:1) + H2O => Glycerophosphoglycerol + H+ + Tetradecenoate (n-C14:1) in the periplasm. Lysophospholipase L1 (2-acylglycerophosphoglycerol, n-C14:1) (periplasm), encoded by CLLMHNFB_01206.
- 2 Phosphatidylglycerol (dihexadecanoyl, n-C16:0) <=> Cardiolipin (tetrahexadecanoyl, n-C16:0) + Glycerol in the periplasm. Cardiolipin synthase (periplasmic, n-C16:0), encoded by CLLMHNFB_00164 or CLLMHNFB_00437 or CLLMHNFB_02883.
- Cardiolipin (tetrahexadecanoyl, n-C16:0) + H2O => H+ + 1,2-dihexadecanoyl-sn-glycerol 3-phosphate + Phosphatidylglycerol (dihexadecanoyl, n-C16:0) in the periplasm. Cardiolipin hydrolase (periplasm, n-C16:0), no gene assigned.
- H2O + 1,2-dihexadecanoyl-sn-glycerol 3-phosphate => 1,2-Diacyl-sn-glycerol (dihexadecanoyl, n-C16:0) + Phosphate in the periplasm. Phosphatidate phosphatase (periplasmic, n-C16:0) (EC 3.1.3.4), encoded by CLLMHNFB_02854.
- H2O + Phosphatidylglycerol (dihexadecanoyl, n-C16:0) => 2-Acyl-sn-glycero-3-phosphoglycerol (n-C16:0) + H+ + Hexadecanoate (n-C16:0) in the periplasm. Phospholipase A1 (phosphatidylglycerol, n-C16:0) (periplasm), encoded by CLLMHNFB_04497.
- 2 Phosphatidylglycerol (dihexadec-9-enoyl, n-C16:1) <=> Cardiolipin (tetrahexadec-9-enoyl, n-C16:1) + Glycerol in the periplasm. Cardiolipin synthase (periplasmic, n-C16:1), encoded by CLLMHNFB_00164 or CLLMHNFB_00437 or CLLMHNFB_02883.
- Cardiolipin (tetrahexadec-9-enoyl, n-C16:1) + H2O => H+ + 1,2-dihexadec-9-enoyl-sn-glycerol 3-phosphate + Phosphatidylglycerol (dihexadec-9-enoyl, n-C16:1) in the periplasm. Cardiolipin hydrolase (periplasm, n-C16:1), no gene assigned.
- H2O + 1,2-dihexadec-9-enoyl-sn-glycerol 3-phosphate => 2-hexadec-9-enoyl-sn-glycerol 3-phosphate + Hexadecenoate (n-C16:1) in the periplasm. Phospholipase A1 (phosphatidate, n-C16:1) (periplasm), encoded by CLLMHNFB_04497.
- H2O + 1,2-dihexadec-9-enoyl-sn-glycerol 3-phosphate => 1-hexadec-9-enoyl-sn-glycerol 3-phosphate + H+ + Hexadecenoate (n-C16:1) in the periplasm. Phospholipase A2 (phosphatidate, n-C16:1) (periplasm), encoded by CLLMHNFB_04497.
- 1-hexadec-9-enoyl-sn-glycerol 3-phosphate + H2O => Glycerol 3-phosphate + H+ + Hexadecenoate (n-C16:1) in the periplasm. Lysophospholipase L1 (2-acylglycerophosphotidate, n-C16:1) (periplasm), encoded by CLLMHNFB_01206.
- H2O + Phosphatidylglycerol (dihexadec-9-enoyl, n-C16:1) => 2-Acyl-sn-glycero-3-phosphoglycerol (n-C16:1) + H+ + Hexadecenoate (n-C16:1) in the periplasm. Phospholipase A1 (phosphatidylglycerol, n-C16:1) (periplasm), encoded by CLLMHNFB_04497.
- H2O + Phosphatidylglycerol (dihexadec-9-enoyl, n-C16:1) => 1-Acyl-sn-glycero-3-phosphoglycerol (n-C16:1) + H+ + Hexadecenoate (n-C16:1) in the periplasm. Phospholipase A2 (phosphatidylglycerol, n-C16:1) (periplasm), encoded by CLLMHNFB_04497.
- 1-Acyl-sn-glycero-3-phosphoglycerol (n-C16:1) + H2O => Glycerophosphoglycerol + H+ + Hexadecenoate (n-C16:1) in the periplasm. Lysophospholipase L1 (2-acylglycerophosphoglycerol, n-C16:1) (periplasm), encoded by CLLMHNFB_01206.
- 2 Phosphatidylglycerol (dioctadecanoyl, n-C18:0) <=> Cardiolipin (tetraoctadecanoyl, n-C18:0) + Glycerol in the periplasm. Cardiolipin synthase (periplasmic, n-C18:0), encoded by CLLMHNFB_00164 or CLLMHNFB_00437 or CLLMHNFB_02883.
- Cardiolipin (tetraoctadecanoyl, n-C18:0) + H2O => H+ + 1,2-dioctadecanoyl-sn-glycerol 3-phosphate + Phosphatidylglycerol (dioctadecanoyl, n-C18:0) in the periplasm. Cardiolipin hydrolase (periplasm, n-C18:0), no gene assigned.
- H2O + 1,2-dioctadecanoyl-sn-glycerol 3-phosphate => 1,2-Diacyl-sn-glycerol (dioctadecanoyl, n-C18:0) + Phosphate in the periplasm. Phosphatidate phosphatase (periplasmic, n-C18:0), encoded by CLLMHNFB_02854.
- H2O + Phosphatidylglycerol (dioctadecanoyl, n-C18:0) => 2-Acyl-sn-glycero-3-phosphoglycerol (n-C18:0) + H+ + Octadecanoate (n-C18:0) in the periplasm. Phospholipase A1 (phosphatidylglycerol, n-C18:0) (periplasm), encoded by CLLMHNFB_04497.
- 2 Phosphatidylglycerol (dioctadec-11-enoyl, n-C18:1) <=> Cardiolipin (tetraoctadec-11-enoyl, n-C18:1) + Glycerol in the periplasm. Cardiolipin synthase (periplasmic, n-C18:1), encoded by CLLMHNFB_00164 or CLLMHNFB_00437 or CLLMHNFB_02883.
- Cardiolipin (tetraoctadec-11-enoyl, n-C18:1) + H2O => H+ + 1,2-dioctadec-11-enoyl-sn-glycerol 3-phosphate + Phosphatidylglycerol (dioctadec-11-enoyl, n-C18:1) in the periplasm. Cardiolipin hydrolase (periplasm, n-C18:1), no gene assigned.
- H2O + 1,2-dioctadec-11-enoyl-sn-glycerol 3-phosphate => 1,2-Diacyl-sn-glycerol (dioctadec-11-enoyl, n-C18:1) + Phosphate in the periplasm. Phosphatidate phosphatase (periplasmic, n-C18:1), encoded by CLLMHNFB_02854.
- H2O + Phosphatidylglycerol (dioctadec-11-enoyl, n-C18:1) => 2-Acyl-sn-glycero-3-phosphoglycerol (n-C18:1) + H+ + Octadecenoate (n-C18:1) in the periplasm. Phospholipase A1 (phosphatidylglycerol, n-C18:1) (periplasm), encoded by CLLMHNFB_04497.
- H2O + Phosphatidylglycerophosphate (ditetradecanoyl, n-C14:0) => Phosphatidylglycerol (ditetradecanoyl, n-C14:0) + Phosphate in the periplasm. Phosphatidylglycerol phosphate phosphatase (periplasm, n-C14:0), encoded by CLLMHNFB_01109 or CLLMHNFB_02854.
- H2O + Phosphatidylglycerophosphate (ditetradec-7-enoyl, n-C14:1) => Phosphatidylglycerol (ditetradec-7-enoyl, n-C14:1) + Phosphate in the periplasm. Phosphatidylglycerol phosphate phosphatase (periplasm, n-C14:1), encoded by CLLMHNFB_01109 or CLLMHNFB_02854.
- H2O + Phosphatidylglycerophosphate (dihexadecanoyl, n-C16:0) => Phosphatidylglycerol (dihexadecanoyl, n-C16:0) + Phosphate in the periplasm. Phosphatidylglycerol phosphate phosphatase (periplasm, n-C16:0) (EC 3.1.3.27), encoded by CLLMHNFB_01109 or CLLMHNFB_02854.
- H2O + Phosphatidylglycerophosphate (dihexadec-9-enoyl, n-C16:1) => Phosphatidylglycerol (dihexadec-9-enoyl, n-C16:1) + Phosphate in the periplasm. Phosphatidylglycerol phosphate phosphatase (periplasm, n-C16:1) (EC 3.1.3.27), encoded by CLLMHNFB_01109 or CLLMHNFB_02854.
- H2O + Phosphatidylglycerophosphate (dioctadecanoyl, n-C18:0) => Phosphatidylglycerol (dioctadecanoyl, n-C18:0) + Phosphate in the periplasm. Phosphatidylglycerol phosphate phosphatase (periplasm, n-C18:0) (EC 3.1.3.27), encoded by CLLMHNFB_01109 or CLLMHNFB_02854.
- H2O + Phosphatidylglycerophosphate (dioctadec-11-enoyl, n-C18:1) => Phosphatidylglycerol (dioctadec-11-enoyl, n-C18:1) + Phosphate in the periplasm. Phosphatidylglycerol phosphate phosphatase (periplasm, n-C18:1) (EC 3.1.3.27), encoded by CLLMHNFB_01109 or CLLMHNFB_02854.
- H2O + Phosphatidylethanolamine (didodecanoyl, n-C12:0) => 2-Acyl-sn-glycero-3-phosphoethanolamine (n-C12:0) + Dodecanoate (n-C12:0) + H+ in the periplasm. Phospholipase A1 (phosphatidylethanolamine, n-C12:0) (periplasm), encoded by CLLMHNFB_04497.
- H2O + Phosphatidylethanolamine (ditetradecanoyl, n-C14:0) => 2-Acyl-sn-glycero-3-phosphoethanolamine (n-C14:0) + H+ + Tetradecanoate (n-C14:0) in the periplasm. Phospholipase A1 (phosphatidylethanolamine, n-C14:0) (periplasm), encoded by CLLMHNFB_04497.
- H2O + Phosphatidylethanolamine (ditetradec-7-enoyl, n-C14:1) => 2-Acyl-sn-glycero-3-phosphoethanolamine (n-C14:1) + H+ + Tetradecenoate (n-C14:1) in the periplasm. Phospholipase A1 (phosphatidylethanolamine, n-C14:1) (periplasm), encoded by CLLMHNFB_04497.
- H2O + Phosphatidylethanolamine (dihexadecanoyl, n-C16:0) => 2-Acyl-sn-glycero-3-phosphoethanolamine (n-C16:0) + H+ + Hexadecanoate (n-C16:0) in the periplasm. Phospholipase A1 (phosphatidylethanolamine, n-C16:0) (periplasm) (EC 3.1.1.32), encoded by CLLMHNFB_04497.
- H2O + Phosphatidylethanolamine (dihexadec-9enoyl, n-C16:1) => 2-Acyl-sn-glycero-3-phosphoethanolamine (n-C16:1) + H+ + Hexadecenoate (n-C16:1) in the periplasm. Phospholipase A1 (phosphatidylethanolamine, n-C16:1) (periplasm), encoded by CLLMHNFB_04497.
- H2O + Phosphatidylethanolamine (dioctadecanoyl, n-C18:0) => 2-Acyl-sn-glycero-3-phosphoethanolamine (n-C18:0) + H+ + Octadecanoate (n-C18:0) in the periplasm. Phospholipase A1 (phosphatidylethanolamine, n-C18:0) (periplasm) (EC 3.1.1.32), encoded by CLLMHNFB_04497.
- H2O + Phosphatidylethanolamine (dioctadec-11-enoyl, n-C18:1) => 2-Acyl-sn-glycero-3-phosphoethanolamine (n-C18:1) + H+ + Octadecenoate (n-C18:1) in the periplasm. Phospholipase A1 (phosphatidylethanolamine, n-C18:1) (periplasm), encoded by CLLMHNFB_04497.
- H2O + Phosphatidylethanolamine (didodecanoyl, n-C12:0) => 1-Acyl-sn-glycero-3-phosphoethanolamine (n-C12:0) + Dodecanoate (n-C12:0) + H+ in the periplasm. Phospholipase A2 (phosphatidylethanolamine, n-C12:0) (periplasm), encoded by CLLMHNFB_04497.
- 1-Acyl-sn-glycero-3-phosphoethanolamine (n-C12:0) + H2O => Dodecanoate (n-C12:0) + Sn-Glycero-3-phosphoethanolamine + H+ in the periplasm. Lysophospholipase L1 (2-acylglycerophosphoethanolamine, n-C12:0) (periplasm), encoded by CLLMHNFB_01206.
- Sn-Glycero-3-phosphoethanolamine + H2O => Ethanolamine + Glycerol 3-phosphate + H+ in the periplasm. Glycerophosphodiester phosphodiesterase (Glycerophosphoethanolamine) (EC 3.1.4.2, 3.1.4.46), encoded by CLLMHNFB_02379.
- H2O + Phosphatidylethanolamine (ditetradec-7-enoyl, n-C14:1) => 1-Acyl-sn-glycero-3-phosphoethanolamine (n-C14:1) + H+ + Tetradecenoate (n-C14:1) in the periplasm. Phospholipase A2 (phosphatidylethanolamine, n-C14:1) (periplasm), encoded by CLLMHNFB_04497.
- 1-Acyl-sn-glycero-3-phosphoethanolamine (n-C14:1) + H2O => Sn-Glycero-3-phosphoethanolamine + H+ + Tetradecenoate (n-C14:1) in the periplasm. Lysophospholipase L1 (2-acylglycerophosphoethanolamine, n-C14:1) (periplasm), encoded by CLLMHNFB_01206.
- H2O + Phosphatidylethanolamine (dihexadec-9enoyl, n-C16:1) => 1-Acyl-sn-glycero-3-phosphoethanolamine (n-C16:1) + H+ + Hexadecenoate (n-C16:1) in the periplasm. Phospholipase A2 (phosphatidylethanolamine, n-C16:1) (periplasm), encoded by CLLMHNFB_04497.
- 1-Acyl-sn-glycero-3-phosphoethanolamine (n-C16:1) + H2O => Sn-Glycero-3-phosphoethanolamine + H+ + Hexadecenoate (n-C16:1) in the periplasm. Lysophospholipase L1 (2-acylglycerophosphoethanolamine, n-C16:1) (periplasm), encoded by CLLMHNFB_01206.
- CDP-1,2-ditetradecanoylglycerol + H2O => CMP + 2 H+ + 1,2-ditetradecanoyl-sn-glycerol 3-phosphate in the cytosol. CDP-Diacylglycerol pyrophostatase (n-C14:0) (EC 3.6.1.26), encoded by CLLMHNFB_04086.
- CTP + H+ + 1,2-ditetradecanoyl-sn-glycerol 3-phosphate => CDP-1,2-ditetradecanoylglycerol + Diphosphate in the cytosol. CDP-diacylglycerol synthetase (n-C14:0) (EC 2.7.7.41), encoded by CLLMHNFB_01804 or CLLMHNFB_02773.
- H2O + 1,2-ditetradecanoyl-sn-glycerol 3-phosphate => 1,2-Diacyl-sn-glycerol (ditetradecanoyl, n-C14:0) + Phosphate in the cytosol. Phosphatidate phosphatase (n-C14:0), encoded by CLLMHNFB_02854.
- 1,2-Diacyl-sn-glycerol (ditetradecanoyl, n-C14:0) + ATP => ADP + H+ + 1,2-ditetradecanoyl-sn-glycerol 3-phosphate in the cytosol. Diacylglycerol kinase (n-C14:0), encoded by CLLMHNFB_04434.
- CDP-1,2-dihexadecanoylglycerol + H2O => CMP + 2 H+ + 1,2-dihexadecanoyl-sn-glycerol 3-phosphate in the cytosol. CDP-Diacylglycerol pyrophostatase (n-C16:0) (EC 3.6.1.26), encoded by CLLMHNFB_04086.
- CTP + H+ + 1,2-dihexadecanoyl-sn-glycerol 3-phosphate => CDP-1,2-dihexadecanoylglycerol + Diphosphate in the cytosol. CDP-diacylglycerol synthetase (n-C16:0) (EC 2.7.7.41), encoded by CLLMHNFB_01804 or CLLMHNFB_02773.
- H2O + 1,2-dihexadecanoyl-sn-glycerol 3-phosphate => 1,2-Diacyl-sn-glycerol (dihexadecanoyl, n-C16:0) + Phosphate in the cytosol. Phosphatidate phosphatase (n-C16:0) (EC 3.1.3.4), encoded by CLLMHNFB_02854.
- 1,2-Diacyl-sn-glycerol (dihexadecanoyl, n-C16:0) + ATP => ADP + H+ + 1,2-dihexadecanoyl-sn-glycerol 3-phosphate in the cytosol. Diacylglycerol kinase (n-C16:0) (EC 2.7.1.107), encoded by CLLMHNFB_02516 or CLLMHNFB_04434.
- CDP-1,2-dioctadecanoylglycerol + H2O => CMP + 2 H+ + 1,2-dioctadecanoyl-sn-glycerol 3-phosphate in the cytosol. CDP-Diacylglycerol pyrophostatase (n-C18:0) (EC 3.6.1.26), encoded by CLLMHNFB_04086.
- CTP + H+ + 1,2-dioctadecanoyl-sn-glycerol 3-phosphate => CDP-1,2-dioctadecanoylglycerol + Diphosphate in the cytosol. CDP-diacylglycerol synthetase (n-C18:0) (EC 2.7.7.41), encoded by CLLMHNFB_01804 or CLLMHNFB_02773.
- H2O + 1,2-dioctadecanoyl-sn-glycerol 3-phosphate => 1,2-Diacyl-sn-glycerol (dioctadecanoyl, n-C18:0) + Phosphate in the cytosol. Phosphatidate phosphatase (n-C18:0), encoded by CLLMHNFB_02854.
- 1,2-Diacyl-sn-glycerol (dioctadecanoyl, n-C18:0) + ATP => ADP + H+ + 1,2-dioctadecanoyl-sn-glycerol 3-phosphate in the cytosol. Diacylglycerol kinase (n-C18:0), encoded by CLLMHNFB_04434.
- CDP-1,2-dioctadec-11-enoylglycerol + H2O => CMP + 2 H+ + 1,2-dioctadec-11-enoyl-sn-glycerol 3-phosphate in the cytosol. CDP-Diacylglycerol pyrophostatase (n-C18:1) (EC 3.6.1.26), encoded by CLLMHNFB_04086.
- CTP + H+ + 1,2-dioctadec-11-enoyl-sn-glycerol 3-phosphate => CDP-1,2-dioctadec-11-enoylglycerol + Diphosphate in the cytosol. CDP-diacylglycerol synthetase (n-C18:1) (EC 2.7.7.41), encoded by CLLMHNFB_01804 or CLLMHNFB_02773.
- H2O + 1,2-dioctadec-11-enoyl-sn-glycerol 3-phosphate => 1,2-Diacyl-sn-glycerol (dioctadec-11-enoyl, n-C18:1) + Phosphate in the cytosol. Phosphatidate phosphatase (n-C18:1), encoded by CLLMHNFB_02854.
- 1,2-Diacyl-sn-glycerol (dioctadec-11-enoyl, n-C18:1) + ATP => ADP + H+ + 1,2-dioctadec-11-enoyl-sn-glycerol 3-phosphate in the cytosol. Diacylglycerol kinase (n-C18:1), encoded by CLLMHNFB_04434.

Subsystem: Glycerophospholipid metabolism